Lactobacillus parabuchneri strain FAM23167 (Tjmoutinho/Lactobacillus): Retinol metabolism
Organism: Lentilactobacillus parabuchneri
4 reactions and 6 genes.
The model file names no subsystems; reactions are grouped by the subsystem or pathway that their identifiers have in BiGG, VMH, KEGG or MetaCyc, so a group may be only a fragment of its pathway.

reaction | equation | compartment | EC | gene rule | PMID
rxn01701_c: Palmitoyl-CoA:retinol O-acyltransferase | Palmitoyl-CoA + Retinol <-> CoA + Retinol palmitate | cytosol | 2.3.1.76 | 152331_._27_._peg_._1993 | -
rxn06160_c: Acyl-CoA:retinol O-acyltransferase | Retinol + Acyl-CoA <-> CoA + H+ + Retinyl ester | cytosol | 2.3.1.76 | 152331_._27_._peg_._1993 | -
rxn01530_c: Retinol:NAD+ oxidoreductase | NAD + Retinol <-> NADH + H+ + Retinal | cytosol | 1.1.1.1, 1.1.1.105 | 152331_._27_._peg_._1190 or 152331_._27_._peg_._1563 or 152331_._27_._peg_._1975 or 152331_._27_._peg_._2317 or 152331_._27_._peg_._97 | -
rxn11892_c: Palmitoyl-CoA:retinol O-acyltransferase | Palmitoyl-CoA + 11-cis-Retinol <-> CoA + 11-cis-Retinyl palmitate | cytosol | 2.3.1.76 | 152331_._27_._peg_._1993 | -